KBase model GCF_000959245.1, a genome-scale metabolic model of Burkholderia ubonensis MSMB22: subsystems with one or two reactions
The model file names no subsystems; reactions are grouped by the subsystem or pathway that their identifiers have in BiGG, VMH, KEGG or MetaCyc, so a group may be only a fragment of its pathway.

Biosynthesis of siderophore group nonribosomal peptides
1. Isochorismate pyruvate-hydrolase, EC 3.3.2.1
   H2O + Isochorismate → Pyruvate + 2,3-Dihydroxy-2,3-dihydrobenzoate  (cytosol)
   Genes: BW23_RS21090

Cysteine Metabolism
1. Sulfate adenyltransferase
   H2O + ATP + GTP + Sulfate ⇌ Phosphate + PPi + GDP + H+ + APS  (cytosol)
   Genes: BW23_RS26990 and BW23_RS26985
2. O3-acetyl-L-serine:thiosulfate 2-amino-2-carboxyethyltransferase (reducing, L-cysteine-forming), EC 2.5.1.47, 2.5.1.49
   H2S2O3 + O-Acetyl-L-serine + trdrd → Acetate + H+ + Sulfite + L-Cysteine + trdox  (cytosol)
   Genes: BW23_RS31255

glycerol-3-phosphate to cytochrome bo oxidase electron transfer
1. sn-glycerol 3-phosphate:ubiquinone-8 oxidoreductase, EC 1.1.5.3, 1.1.99.5
   Glycerol-3-phosphate + Ubiquinone-8 → Glycerone-phosphate + Ubiquinol-8  (cytosol)
   Genes: BW23_RS26010
2. anaerobic glycerol-3-phosphate dehydrogenase, EC 1.1.5.3, 1.1.99.5
   Glycerol-3-phosphate + 2-Demethylmenaquinone 8 → Glycerone-phosphate + 2-Demethylmenaquinol 8  (cytosol)
   Genes: BW23_RS26010

superpathway of (Kdo)2-lipid A biosynthesis
1. D-arabinose-5-phosphate aldose-ketose-isomerase, EC 5.3.1.13
   D-Arabinose5-phosphate ⇌ D-Ribulose5-phosphate  (cytosol)
   Genes: BW23_RS25440

(aminomethyl)phosphonate degradation
1. diphosphate phosphohydrolase, EC 3.6.1.1
   H2O + PPi → 2 Phosphate + H+  (cytosol)
   Genes: BW23_RS27270

Lipid A-core biosynthesis (E. coli K-12)
1. heptosyltransferase I (LPS core synthesis), EC 2.4.-.-
   3 H+ + kdo2-lipid a + ADP-L-glycero-D-manno-heptose ⇌ ADP + heptosyl-kdo2-lipidA  (cytosol)
   Genes: BW23_RS19105 and BW23_RS18705
2. heptosyltransferase II (LPS core synthesis), EC 2.-.-.-
   ADP-L-glycero-D-manno-heptose + heptosyl-kdo2-lipidA ⇌ ADP + heptosyl-heptosyl-kdo2-lipidA  (cytosol)
   Genes: BW23_RS26240 and BW23_RS27665 and BW23_RS08295

spermine and spermidine degradation I
1. Spermidine acetyltransferase, EC 2.3.1.57
   Acetyl-CoA + Spermidine → CoA + H+ + N1-Acetylspermidine  (cytosol)
   Genes: BW23_RS23565

Transport, Vacuolar
1. H2Ot5
   H2O [cytosol] → H2O [extracellular space]
2. L-lysine transport out via proton antiport reversible
   L-Lysine [cytosol] + H+ [extracellular space] ⇌ L-Lysine [extracellular space] + H+ [cytosol]
   Genes: BW23_RS25455 and BW23_RS03850 and BW23_RS03940 and BW23_RS08865

Purine and Pyrimidine Biosynthesis
1. dihydroorotic acid (menaquinone-8), EC 1.3.3.1
   S-Dihydroorotate + Menaquinone 8 → Orotate + Menaquinol 8  (cytosol)
   Genes: BW23_RS15850

Methane metabolism
1. D-Fructose-1,6-bisphosphate 1-phosphohydrolase, EC 3.1.3.11
   H2O + D-fructose-1,6-bisphosphate → Phosphate + D-fructose-6-phosphate  (cytosol)
   Genes: BW23_RS18560
2. D-fructose-1,6-bisphosphate D-glyceraldehyde-3-phosphate-lyase (glycerone-phosphate-forming), EC 4.1.2.13
   D-fructose-1,6-bisphosphate ⇌ Glycerone-phosphate + Glyceraldehyde3-phosphate  (cytosol)
   Genes: BW23_RS26275 or BW23_RS00960

Cyanoamino acid metabolism
1. (5-Glutamyl)-peptide:amino-acid 5-glutamyltransferase, EC 2.3.2.2
   L-Glutamate + L-3-Cyanoalanine ⇌ H2O + gamma-Glutamyl-beta-cyanoalanine  (cytosol)
   Genes: BW23_RS08435 and BW23_RS26030 and BW23_RS24955

Vitamin B12 metabolism
1. Precorrin 3A + Oxygen <=> Precorrin 3B
   0.5 O2 + H+ + Precorrin 3A ⇌ Precorrin 3B  (cytosol)
   Genes: BW23_RS15225

glycerol degradation I
1. glycerol transport in/out via diffusion reversible
   Glycerol [cytosol] ⇌ Glycerol [extracellular space]
   Genes: BW23_RS26000

catechol degradation to beta-ketoadipate
1. 2,5-Dihydro-5-oxofuran-2-acetate lyase (decyclizing), EC 5.5.1.1
   Muconolactone ⇌ H+ + cis,cis-Muconate  (cytosol)
   Genes: BW23_RS06085
2. 5-oxo-2,5-dihydrofuran-2-acetate delta3-delat2-isomerase, EC 5.3.3.4
   Muconolactone ⇌ 3-oxoadipate-enol-lactone  (cytosol)
   Genes: BW23_RS03715 and BW23_RS06075

Teichoic acid biosynthesis
1. trans-hexaprenyltranstransferase, EC 2.5.1.-, 2.5.1.30
   Isopentenyldiphosphate + all-trans-Hexaprenyl diphosphate → PPi + H+ + all-trans-Heptaprenyl diphosphate  (cytosol)
   Genes: BW23_RS20710

superpathway of phospholipid biosynthesis I (bacteria)
1. acyl-CoA:sn-glycerol-3-phosphate 1-O-acyltransferase, EC 2.3.1.15
   Glycerol-3-phosphate + strcoa → CoA + 1-octadecanoyl-sn-glycerol 3-phosphate  (cytosol)
   Genes: BW23_RS18010 and BW23_RS26570

Carbon fixation in photosynthetic organisms
1. Sedoheptulose 1,7-bisphosphate D-glyceraldehyde-3-phosphate-lyase, EC 4.1.2.-, 4.1.2.13
   Sedoheptulose 1,7-bisphosphate ⇌ Glycerone-phosphate + D-Erythrose4-phosphate  (cytosol)
   Genes: BW23_RS26275 or BW23_RS00960
2. D-Fructose 6-phosphate:D-glyceraldehyde-3-phosphate glycolaldehyde transferase, EC 2.2.1.1
   D-fructose-6-phosphate + Glyceraldehyde3-phosphate ⇌ D-Xylulose5-phosphate + D-Erythrose4-phosphate  (cytosol)
   Genes: BW23_RS20440

Peptidoglycan Metabolism
1. Undecaprenyl-diphospho-N-acetylmuramoyl-(N-acetylglucosamine)-, EC 6.3.1.2
   ATP + NH3 + Undecaprenyl-diphospho-N-acetylmuramoyl-(N-acetylglucosamine)-L-alanyl-D-glutamyl-L-lysyl-D-alanyl-D-alanine → ADP + Phosphate + H+ + Undecaprenyl-diphospho-N-acetylmuramoyl-(N-acetylglucosamine)-L-alanyl-D-glutaminyl-L-lysyl-D-alanyl-D-alanine  (cytosol)
   Genes: BW23_RS01205 and BW23_RS28715

1,3-propanediol biosynthesis (engineered)
1. D-glucose transport in via proton symport
   D-Glucose [extracellular space] + H+ [extracellular space] ⇌ D-Glucose [cytosol] + H+ [cytosol]
   Genes: BW23_RS14490

superoxide radicals degradation
1. Superoxide:superoxide oxidoreductase, EC 1.15.1.1
   2 H+ + 2 O2- → O2 + H2O2  (cytosol)
   Genes: BW23_RS26650 or BW23_RS27190

superpathway of chorismate metabolism
1. GTP 7,8-8,9-dihydrolase, EC 3.5.4.16
   H2O + GTP → Formate + H+ + 7,8-Dihydroneopterin 3'-triphosphate  (cytosol)
   Genes: BW23_RS03890 or BW23_RS06675
2. 1,4-dihydroxy-2-naphthoate octaprenyltransferase, EC 2.5.1.74
   1-4-Dihydroxy-2-naphthoate + Farnesylfarnesylgeraniol → CO2 + PPi + 2-Demethylmenaquinol 8  (cytosol)

choline-O-sulfate degradation
1. Choline sulfate sulfohydrolase, EC 3.1.6.6
   H2O + Choline sulfate → Sulfate + H+ + Choline  (cytosol)
   Genes: BW23_RS00875 and BW23_RS05365

TCA cycle VII (acetate-producers)
1. FAD-dependent malate dehydrogenase, EC 1.1.5.4, 1.1.99.16
   L-Malate + Ubiquinone-8 → Oxaloacetate + Ubiquinol-8  (cytosol)
   Genes: BW23_RS04310

Oxidoreduction of electron transfer metabolites
1. NADH dehydrogenase (ubiquinone-8 & 3.5 protons), EC 1.6.5.3
   NADH [cytosol] + 4.5 H+ [cytosol] + Ubiquinone-8 [cytosol] ⇌ NAD [cytosol] + 3.5 H+ [extracellular space] + Ubiquinol-8 [cytosol]
   Genes: BW23_RS27985 and BW23_RS28005 and BW23_RS28040 and BW23_RS29525 and BW23_RS27990 and BW23_RS28050 and BW23_RS28035 and BW23_RS28000 and BW23_RS03840 and BW23_RS28045 and BW23_RS27995 and BW23_RS28030 and BW23_RS28010 and BW23_RS28015 and BW23_RS28020 and BW23_RS28025

rubber biosynthesis
1. Farnesyl diphosphate:Isopentenyl diphosphate farnesyl cistransferase, EC 2.5.1.-
   Isopentenyldiphosphate + Farnesyldiphosphate → PPi + H+ + trans,trans,cis-Geranylgeranyl diphosphate  (cytosol)
   Genes: BW23_RS29825

Alanine and Aspartate Metabolism
1. D-Amino acid dehydrogenase, EC 1.4.99.1
   H2O + FAD + H+ + D-Alanine ⇌ NH3 + Pyruvate + FADH2  (cytosol)
   Genes: BW23_RS00745 and BW23_RS10755 and BW23_RS01480 and BW23_RS18295

Lipids
1. acyl-CoA dehydrogenase (hexadecanoyl-CoA)
   NADH + H+ + (2E)-Hexadecenoyl-CoA → NAD + Palmitoyl-CoA  (cytosol)
   Genes: BW23_RS01825

heterolactic fermentation
1. rxn11040, EC 1.1.1.343, 1.1.1.44
   NAD + 6-Phospho-D-gluconate ⇌ NADH + CO2 + D-Ribulose5-phosphate  (cytosol)
   Genes: BW23_RS06770

ATP biosynthesis
1. F(1)-ATPase, EC 3.6.3.14, 7.1.2.2
   ADP [cytosol] + Phosphate [cytosol] + 4 H+ [extracellular space] ⇌ H2O [cytosol] + ATP [cytosol] + 3 H+ [cytosol]
   Genes: BW23_RS22990 and BW23_RS11595 and BW23_RS22960 and BW23_RS22955 and BW23_RS22965 and BW23_RS22950 and BW23_RS22970 and BW23_RS11590

adenosylcobalamin biosynthesis II (aerobic)
1. S-adenosyl-L-methionine:uroporphyrinogen-III C-methyltransferase, EC 2.1.1.107
   S-Adenosyl-L-methionine + UroporphyrinogenIII ⇌ S-Adenosyl-homocysteine + H+ + Precorrin 1  (cytosol)
   Genes: BW23_RS26995 and BW23_RS15350 and BW23_RS10040
2. S-adenosyl-L-methionine:precorrin-1 C-methyltransferase, EC 2.1.1.107
   S-Adenosyl-L-methionine + Precorrin 1 ⇌ S-Adenosyl-homocysteine + Precorrin 2  (cytosol)
   Genes: BW23_RS15350 and BW23_RS26995 and BW23_RS10040

superpathway of methylglyoxal degradation
1. D-lactate dehydrogenase, EC 1.1.-.-, 1.1.2.4, 1.1.5.-
   D-Lactate + Ubiquinone-8 → Pyruvate + Ubiquinol-8  (cytosol)
   Genes: BW23_RS19500

aerobic respiration I (cytochrome c)
1. dihydronicotinamide adenine dinucleotide-coenzyme Q reductase, EC 1.6.5.2, 1.6.5.3, 1.6.5.9
   NADH + H+ + Ubiquinone-8 → NAD + Ubiquinol-8  (cytosol)
   Genes: BW23_RS06640 and BW23_RS04250 and BW23_RS11055 and BW23_RS13205
2. fumarate reductase complex (i.e. FRD, involved in anaerobic respiration, repressed in aerobic respiration), EC 1.3.5.1, 1.3.99.1
   Succinate + Ubiquinone-8 ⇌ Fumarate + Ubiquinol-8  (cytosol)
   Genes: BW23_RS06890 or (BW23_RS06880 and BW23_RS06885 and BW23_RS02860) or (BW23_RS06890 and BW23_RS06895)

ophiobolin F biosynthesis
1. geranylgeranyl-diphosphate:isopentenyl-diphosphate transtransferase, EC 2.5.1.81
   Isopentenyldiphosphate + Geranylgeranyl diphosphate → PPi + H+ + pendp  (cytosol)
   Genes: BW23_RS20710

enterobacterial common antigen biosynthesis
1. UDP-N-acetyl-D-glucosamine:undecaprenyl-phosphate N-acetyl-D-glucosamine phosphotransferase, EC 2.7.8.33
   UDP-N-acetylglucosamine + Undecaprenylphosphate ⇌ UMP + Undecaprenyl diphospho N-acetyl-glucosamine  (cytosol)
   Genes: BW23_RS19135 and BW23_RS19150 and BW23_RS12895

Quinone Biosynthesis
1. PPTT, EC 2.5.1.-, 2.5.1.33
   Isopentenyldiphosphate + pendp → PPi + H+ + all-trans-Hexaprenyl diphosphate  (cytosol)
   Genes: BW23_RS20710

Selenocompound metabolism
1. ATP:selenide, water phosphotransferase, EC 2.7.9.3
   H2O + ATP + Selenide ⇌ Phosphate + AMP + 2 H+ + Selenophosphate  (cytosol)
   Genes: BW23_RS02500

L-methionine salvage from L-homocysteine
1. S-methylmethionine homocysteine transmethylase, EC 2.1.1.10
   Homocysteine + S-Methyl-L-methionine ⇌ 2 L-Methionine + H+  (cytosol)
   Genes: BW23_RS09745

pyruvate fermentation to hexanol (engineered)
1. trans-2-hexenoyl-CoA  reductase (NAD+), EC 1.3.1.44
   NADH + H+ + (2E)-Hexenoyl-CoA → NAD + Hexanoyl-CoA  (cytosol)
   Genes: BW23_RS01825

Phosphonate and phosphinate metabolism
1. (2-Aminoethyl)phosphonate:pyruvate aminotransferase, EC 2.6.1.37
   Pyruvate + Ciliatine ⇌ L-Alanine + Phosphonoacetaldehyde  (cytosol)
   Genes: BW23_RS02140 and BW23_RS07995

long-chain fatty acid activation
1. acyl-coenzyme A ligase, EC 6.2.1.3
   ATP + CoA + ocdca → PPi + AMP + H+ + strcoa  (cytosol)
   Genes: BW23_RS03815 and BW23_RS12995 and BW23_RS22915 and BW23_RS12160 and BW23_RS15885 and BW23_RS02220 and BW23_RS22945 and BW23_RS12140 and BW23_RS13990 and BW23_RS14285 and BW23_RS16050 and BW23_RS20925 and BW23_RS12135 and BW23_RS26560 and BW23_RS14550 and BW23_RS11990 and BW23_RS13195 and BW23_RS14890 and BW23_RS06745 and BW23_RS14905 and BW23_RS12130
2. acyl-coenzyme A ligase, EC 6.2.1.3
   ATP + CoA + Myristic acid → PPi + AMP + H+ + Myristoyl-CoA  (cytosol)
   Genes: BW23_RS03815 and BW23_RS12995 and BW23_RS22915 and BW23_RS12160 and BW23_RS15885 and BW23_RS02220 and BW23_RS13990 and BW23_RS22945 and BW23_RS12140 and BW23_RS14285 and BW23_RS16050 and BW23_RS20925 and BW23_RS12135 and BW23_RS26560 and BW23_RS14550 and BW23_RS11990 and BW23_RS13195 and BW23_RS14890 and BW23_RS06745 and BW23_RS14905 and BW23_RS12130

L-valine degradation I
1. isobutyryl-CoA dehydrogenase, EC 1.3.8.-
   FADH2 + Methacrylyl-CoA → FAD + H+ + Isobutyryl-CoA  (cytosol)
   Genes: BW23_RS14605

Valine, leucine, and isoleucine metabolism
1. 3-Hydroxy-2-methylpropanoate:NAD+ oxidoreductase, EC 1.1.1.31
   NAD + 3-Hydroxyisobutyrate ⇌ NADH + H+ + 3-Oxo-2-methylpropanoate  (cytosol)
   Genes: (BW23_RS07655 and BW23_RS00515 and BW23_RS30085) or (BW23_RS25815 and BW23_RS26620 and BW23_RS00820 and BW23_RS30345 and BW23_RS14440 and BW23_RS17350 and BW23_RS24965)

Carbon fixation pathways in prokaryotes
1. Succinate:(acceptor) oxidoreductase, EC 1.3.99.1
   Fumarate + FADH2 → FAD + Succinate + H+  (cytosol)
   Genes: BW23_RS06880 or BW23_RS06885 or (BW23_RS06890 and BW23_RS06895) or BW23_RS02860

superpathway of cytosolic glycolysis (plants), pyruvate dehydrogenase and TCA cycle
1. 2-Oxoglutarate dehydrogenase complex, EC 1.2.1.M9, 1.2.4.2, 1.8.1.4
   NAD + CoA + 2-Oxoglutarate ⇌ NADH + CO2 + Succinyl-CoA  (cytosol)
   Genes: BW23_RS16175 or BW23_RS16165 or BW23_RS16170

Carbohydrates and related molecules
1. (R,R)-tartrate carboxy-lyase (D-glycerate-forming), EC 4.1.1.73
   H+ + Tartrate → CO2 + Glycerate  (cytosol)
   Genes: BW23_RS03655

trehalose biosynthesis I
1. UDPglucose:D-glucose-6-phosphate 1-alpha-D-glucosyltransferase, EC 2.4.1.15
   UDP-glucose + D-glucose-6-phosphate ⇌ UDP + Trehalose 6-phosphate  (cytosol)
   Genes: BW23_RS09365 and BW23_RS27380 and BW23_RS17810

Inositol Metabolism
1. rxn03931, EC 3.7.1.-
   H2O + DKDI → H+ + DKH  (cytosol)
   Genes: BW23_RS16575

Nucleotide Metabolism
1. adenylate kinase (Inorganic triphosphate)
   AMP + Triphosphate ⇌ ADP + PPi  (cytosol)
   Genes: BW23_RS26625

Aminobenzoate degradation
1. 4-Nitrophenyl phosphate phosphohydrolase, EC 3.1.3.1, 3.1.3.2, 3.1.3.41
   H2O + 4-Nitrophenyl phosphate → Phosphate + PNP  (cytosol)
   Genes: BW23_RS15300 and BW23_RS09890 and BW23_RS01975 and BW23_RS17625

superpathway of histidine, purine, and pyrimidine biosynthesis
1. (S)-dihydroorotate:quinone oxidoreductase, EC 1.3.3.1, 1.3.5.2
   S-Dihydroorotate + Ubiquinone-8 → Orotate + Ubiquinol-8  (cytosol)
   Genes: BW23_RS15850

Transport, Outer Membrane Porin
1. Potassium uptake, EC 1.A.1.-.-
   K+ [extracellular space] ⇌ K+ [cytosol]
   Genes: BW23_RS26830 and BW23_RS01950 and BW23_RS17595

Respiration
1. Ferredoxin:NADP+ oxidoreductase, EC 1.18.1.2
   NADP + H+ + Reducedferredoxin ⇌ NADPH + Oxidizedferredoxin  (cytosol)
   Genes: BW23_RS24095

superpathway of purine nucleotides de novo biosynthesis II
1. glycinamide ribonucleotide transformylase, EC 2.1.2.-
   ATP + Formate + GAR → ADP + Phosphate + H+ + N-Formyl-GAR  (cytosol)
   Genes: BW23_RS27635

pentose phosphate pathway (oxidative branch) I
1. D-glucose-6-phosphate:NADP+ 1-oxidoreductase, EC 1.1.1.363, 1.1.1.49
   NADP + D-glucose-6-phosphate ⇌ NADPH + H+ + 6-phospho-D-glucono-1-5-lactone  (cytosol)
   Genes: BW23_RS16015 and BW23_RS13630 and BW23_RS18840

Fatty acid activation
1. fatty-acid--CoA ligase (octadecenoate)
   ATP + CoA + octadecenoate → PPi + AMP + Octadecenoyl-CoA  (cytosol)
   Genes: BW23_RS03815 and BW23_RS12995 and BW23_RS22915 and BW23_RS12160 and BW23_RS15885 and BW23_RS02220 and BW23_RS22945 and BW23_RS12140 and BW23_RS13990 and BW23_RS14285 and BW23_RS16050 and BW23_RS20925 and BW23_RS12135 and BW23_RS26560 and BW23_RS14550 and BW23_RS11990 and BW23_RS13195 and BW23_RS14890 and BW23_RS06745 and BW23_RS14905 and BW23_RS12130

L-lysine biosynthesis I
1. L-Aspartate-4-semialdehyde hydro-lyase (adding pyruvate and cyclizing), EC 4.2.1.52
   Pyruvate + L-Aspartate4-semialdehyde → 2 H2O + H+ + Dihydrodipicolinate  (cytosol)

Fatty acid synthesis
1. b-ketoacyl synthetase (n-C18:1)
   15 NADPH + Acetyl-CoA + 22 H+ + 8 Malonyl-CoA → 7 H2O + 15 NADP + 9 CoA + 8 CO2 + octadecenoate  (cytosol)

Threonine and Lysine Metabolism
1. diaminopimelate dehydrogenase
   NADPH + NH3 + 2 H+ + tetrahydrodipicolinate → NADP + meso-2,6-Diaminopimelate  (cytosol)